One subsystem of 2014_06_18_model (marichards/methanococcus), a genome-scale metabolic model of an organism or community that the file does not name: 18 reactions and 4 genes.
The model file names no subsystems; reactions are grouped by the subsystem or pathway that their identifiers have in BiGG, VMH, KEGG or MetaCyc, so a group may be only a fragment of its pathway.

reaction | equation | compartment | EC | gene rule | PMID
2-Dehydro-3-deoxy-D-octonate-8-phosphate | H2O + Phosphoenolpyruvate + D-Arabinose5-phosphate → H + Phosphate + 3-Deoxy-D-manno-octulosonate8-phosphate | cytosol | 2.5.1.55, 4.1.2.16 | - | -
3-Deoxy-D-manno-octulosonate-8-phosphate 8-phosphohydrolase | H2O + 3-Deoxy-D-manno-octulosonate8-phosphate → H + Phosphate + KDO | cytosol | 3.1.3.45 | - | -
CTP:3-deoxy-D-manno-octulosonate cytidylyltransferase | CTP + KDO → PPi + CMP-KDO | cytosol | 2.7.7.38 | - | -
3-deoxy-D-manno-octulosonic acid transferase | Lipid_IVA + CMP-KDO → CMP + KDO-lipid_IVA | cytosol | 2.4.99.12 | - | -
3-deoxy-D-manno-octulosonic acid transferase | KDO-lipid_IVA + CMP-KDO → CMP + kdo2-lipid_iva | cytosol | 2.4.99.13 | - | -
Endotoxin Synthesis (lauroyl transferase) | Dodecanoyl-ACP + kdo2-lipid_iva → ACP + Lauroyl-KDO2-lipid_IVA | cytosol | 2.3.1.-, 2.3.1.241 | - | -
Endotoxin Synthesis (myristoyl transferase) | Lauroyl-KDO2-lipid_IVA + Myristoyl-ACP → ACP + kdo2-lipid_a | cytosol | 2.3.1.- | - | -
(R)-3-Hydroxytetradecanoly-[acyl-carrier-protein]:UDP-N-acetyl- | UDP-N-acetylglucosamine + HMA → ACP + UDP-3-O-beta-hydroxymyristoyl-N-acetylglucosamine | cytosol | 2.3.1.129 | mmp0350 | -
UDP-3-O-acetylglucosamine deacetylase | H2O + UDP-3-O-beta-hydroxymyristoyl-N-acetylglucosamine → Acetate + UDP-3-O-beta-hydroxymyristoyl-D-glucosamine | cytosol | 3.5.1.108 | - | -
UDP-3-O-(3-hydroxymyristoyl)glucosamine acyltransferase | HMA + UDP-3-O-beta-hydroxymyristoyl-D-glucosamine → H + ACP + UDP-2_3-bis3-hydroxytetradecanoylglucosamine | cytosol | 2.3.1.191 | - | -
UDP-2,3-bis(3-hydroxytetradecanoyl)glucosamine diphosphatase | H2O + UDP-2_3-bis3-hydroxytetradecanoylglucosamine → UMP + Lipid_X | cytosol | 3.6.1.54 | - | -
UDP-2,3-bis(3-hydroxytetradecanoyl)-beta-D-glucosamine:2,3-bis-(3- | Lipid_X + UDP-2_3-bis3-hydroxytetradecanoylglucosamine → UDP + Lipid_A_disaccharide | cytosol | 2.4.1.182 | - | -
ATP:2,3,2',3'-tetrakis(3-hydroxytetradecanoyl)-D-glucosaminyl-beta- | ATP + Lipid_A_disaccharide → ADP + Lipid_IVA | cytosol | 2.7.1.130 | - | -
sedoheptulose 7-phosphate isomerase | Sedoheptulose7-phosphate → D-Glycero-D-manno-heptose7-phosphate | cytosol | 5.3.1.28 | - | -
D-glycero-D-manno-heptose 7-phosphate kinase | ATP + D-Glycero-D-manno-heptose7-phosphate → ADP + D-Glycero-D-manno-heptose1-7-bisphosphate | cytosol | 2.7.1.167 | - | -
D-glycero-D-manno-heptose 1,7-bisphosphate phosphatase | H2O + D-Glycero-D-manno-heptose1-7-bisphosphate → H + Phosphate + D-Glycero-D-manno-heptose1-phosphate | cytosol | 3.1.3.82 | mmp0359 and mmp01170 and mmp0590 | -
D-glycero-D-manno-hepose 1-phosphate adenyltransferase | ATP + D-Glycero-D-manno-heptose1-phosphate → PPi + ADP-D-glycero-D-manno-heptose | cytosol | 2.7.7.70 | - | -
ADP-D-glycero-D-manno-heptose 6-epimerase | ADP-D-glycero-D-manno-heptose → ADP-L-glycero-D-manno-heptose | cytosol | 5.1.3.20 | - | -

Genes: mmp0359, mmp01170, mmp0590, mmp0350

Subsystem: Lipopolysaccharide biosynthesis